One subsystem of yHMPu5000034710_Kluyveromyces_dobzhanskii (Yeast-Species-GEMs, models), a genome-scale metabolic model of The Consensus Genome-Scale Metabolic Model of Yeast: 19 reactions and 13 genes.

- 3-aminopropanal + H2O + NAD -> beta-alanine + 2 H+ + NADH in the cytoplasm. aldehyde dehydrogenase (3-aminopropanal, NAD) (EC 1.2.1.3), encoded by HFD1 [A0A0A8LAI3_9SACH] or ALD3 [YMR169C] or ALD2 [A0A0A8L6H4_9SACH].
- acetaldehyde + H2O + NAD -> acetate + H+ + NADH in the cytoplasm. acetaldehyde dehydrogenase (EC 1.2.1.3), encoded by HFD1 [A0A0A8LAI3_9SACH] or ALD2 [A0A0A8L6H4_9SACH] or ALD5 [A0A0A8L7U3_9SACH] or ALD4 [YOR374W].
- 2-oxoadipic acid + L-glutamate <-> 2-oxoglutarate + L-2-aminoadipate in the cytoplasm. 2-aminoadipate transaminase (EC 2.6.1.39, 2.6.1.57, 2.6.1.7), encoded by YER152C [A0A0A8L7B9_9SACH] or ARO8 [A0A0A8LC42_9SACH] or BNA3 [A0A0A8LB13_9SACH].
- 2-oxoglutarate + L-aspartate <-> L-glutamate + oxaloacetate in the cytoplasm. aspartate transaminase (EC 2.6.1.1), encoded by AAT2 [A0A0A8LBA8_9SACH] or AAT1 [A0A0A8LCR1_9SACH].
- 3-(imidazol-4-yl)-2-oxopropyl dihydrogen phosphate + L-glutamate -> 2-oxoglutarate + L-histidinol phosphate in the cytoplasm. histidinol-phosphate transaminase (EC 2.6.1.9), encoded by HIS5 [A0A0A8L985_9SACH].
- 2-oxoglutarate + erythro-4-hydroxy-L-glutamic acid -> 4-hydroxy-2-oxoglutarate + L-glutamate in the cytoplasm. L-erythro-4-hydroxyglutamate:2-oxoglutarate aminotransferase (EC 2.6.1.1), encoded by AAT2 [A0A0A8LBA8_9SACH].
- 2-oxoglutarate + L-phenylalanine <-> keto-phenylpyruvate + L-glutamate in the cytoplasm. phenylalanine transaminase (EC 2.6.1.39, 2.6.1.57), encoded by ARO8 [A0A0A8LC42_9SACH].
- H+ + keto-phenylpyruvate -> CO2 + phenylacetaldehyde in the cytoplasm. phenylpyruvate decarboxylase (EC 4.1.1.43), encoded by ARO10 [A0A0A8L7L2_9SACH].
- H2O + NAD + phenylacetaldehyde -> 2 H+ + NADH + phenylacetic acid in the cytoplasm. aldehyde dehydrogenase (phenylacetaldehyde, NAD) (EC 1.2.1.3), encoded by ALD3 [YMR169C] or ALD2 [A0A0A8L6H4_9SACH].
- L-phenylalanine + pyruvate <-> keto-phenylpyruvate + L-alanine in the cytoplasm. phenylalanine transaminase (EC 2.6.1.57, 2.6.1.7), encoded by ARO9 [A0A0A8L419_9SACH].
- keto-phenylpyruvate + L-tryptophan -> indole-3-pyruvate + L-phenylalanine in the cytoplasm. tryptophan transaminase (EC 2.6.1.57, 2.6.1.7), encoded by ARO9 [A0A0A8L419_9SACH].
- 3-(4-hydroxyphenyl)pyruvate + L-alanine <-> L-tyrosine + pyruvate in the cytoplasm. tyrosine transaminase (EC 2.6.1.57, 2.6.1.7), encoded by ARO9 [A0A0A8L419_9SACH].
- 3-(4-hydroxyphenyl)pyruvate + L-glutamate <-> 2-oxoglutarate + L-tyrosine in the cytoplasm. tyrosine transaminase (EC 2.6.1.39, 2.6.1.57), encoded by ARO8 [A0A0A8LC42_9SACH].
- 2-oxoglutarate + L-tryptophan -> indole-3-pyruvate + L-glutamate in the cytoplasm. tryptophan transaminase (EC 2.6.1.39, 2.6.1.57), encoded by ARO8 [A0A0A8LC42_9SACH].
- L-glutamate + oxaloacetate -> 2-oxoglutarate + L-aspartate in the mitochondrion. aspartate transaminase (EC 2.6.1.1), encoded by AAT1 [A0A0A8LCR1_9SACH].
- 2-oxoglutarate + erythro-4-hydroxy-L-glutamic acid -> 4-hydroxy-2-oxoglutarate + L-glutamate in the mitochondrion. L-erythro-4-hydroxyglutamate:2-oxoglutarate aminotransferase (EC 2.6.1.1), encoded by AAT1 [A0A0A8LCR1_9SACH].
- 2-oxoglutarate + L-aspartate <-> L-glutamate + oxaloacetate in the peroxisome. aspartate transaminase (EC 2.6.1.1), encoded by AAT2 [A0A0A8LBA8_9SACH].
- 3-(4-hydroxyphenyl)pyruvate + L-glutamate -> 2-oxoglutarate + L-tyrosine in the peroxisome. tyrosine transaminase (EC 2.6.1.1), encoded by AAT2 [A0A0A8LBA8_9SACH].
- 2-oxoglutarate + erythro-4-hydroxy-L-glutamic acid -> 4-hydroxy-2-oxoglutarate + L-glutamate in the peroxisome. L-erythro-4-hydroxyglutamate:2-oxoglutarate aminotransferase (EC 2.6.1.1), encoded by AAT2 [A0A0A8LBA8_9SACH].

Genes: YER152C, ARO8, BNA3, HFD1, ALD3, ALD2, AAT2, AAT1, HIS5, ARO10, ALD5, ALD4, ARO9

Subsystem: Phenylalanine metabolism